One carbon pool by folate in an organism or community that the file does not name
Subsystem of model_bp1 (SystemsBioinformatics/pub-data), a genome-scale metabolic model of an organism or community that the file does not name. It holds 16 reactions and 10 genes.

- ATP + Folinic acid + H+ <=> ADP + Orthophosphate + 5,10-Methenyltetrahydrofolate in the C 00001. R02301 (ATP+Folinicacid+H+<=>ADP+Orthophosphate+5,10-Methenyltetrahydrofolate), encoded by BP3061.
- H2O + 5,10-Methenyltetrahydrofolate <=> 10-Formyltetrahydrofolate + H+ in the C 00001. R01655 (5,10-Methenyltetrahydrofolate+H2O<=>10-Formyltetrahydrofolate+H+), encoded by BP0990.
- 10-Formyltetrahydrofolate + L-Methionyl-tRNA <=> N-Formylmethionyl-tRNA + Tetrahydrofolate in the C 00001. R03940 (L-Methionyl-tRNA+10-Formyltetrahydrofolate<=>Tetrahydrofolate+N-Formylmethionyl-tRNA), encoded by BP0551.
- 10-Formyltetrahydrofolate + 1-(5''-Phosphoribosyl)-5-amino-4-imidazolecarboxamide <=> Tetrahydrofolate + 1-(5''-Phosphoribosyl)-5-formamido-4-imidazolecarboxamide in the C 00001. R04560 (10-Formyltetrahydrofolate+1-(5'-Phosphoribosyl)-5-amino-4-imidazolecarboxamide<=>Tetrahydrofolate+1-(5'-Phosphoribosyl)-5-formamido-4-imidazolecarboxamide), encoded by BP3416.
- S-Aminomethyldihydrolipoylprotein + Tetrahydrofolate <=> Ammonia + Dihydrolipoylprotein + 5,10-Methylenetetrahydrofolate in the C 00001. R04125 (S-Aminomethyldihydrolipoylprotein+Tetrahydrofolate<=>Dihydrolipoylprotein+5,10-Methylenetetrahydrofolate+Ammonia), encoded by BP0195.
- 5,10-Methylenetetrahydrofolate + dUMP <=> Dihydrofolate + dTMP in the C 00001. R02101 (dUMP+5,10-Methylenetetrahydrofolate<=>Dihydrofolate+dTMP), encoded by BP3154.
- Tetrahydrofolate + NAD+ <=> H+ + NADH + Dihydrofolate in the C 00001. R00936 (Tetrahydrofolate+NAD+<=>Dihydrofolate+NADH+H+), encoded by BP3155.
- NADP+ + Tetrahydrofolate <=> NADPH + H+ + Dihydrofolate in the C 00001. R00939 (Tetrahydrofolate+NADP+<=>Dihydrofolate+NADPH+H+), encoded by BP3155.
- NAD+ + Dihydrofolate <=> Folate + H+ + NADH in the C 00001. R02235 (Dihydrofolate+NAD+<=>Folate+NADH+H+), encoded by BP3155.
- 2 NADP+ + Tetrahydrofolate <=> Folate + 2 NADPH + 2 H+ in the C 00001. R00940 (Tetrahydrofolate+2NADP+<=>Folate+2NADPH+2H+), encoded by BP3155.
- Tetrahydrofolate + 2 NAD+ <=> Folate + 2 H+ + 2 NADH in the C 00001. R00937 (Tetrahydrofolate+2NAD+<=>Folate+2NADH+2H+), encoded by BP3155.
- NADP+ + Dihydrofolate <=> Folate + NADPH + H+ in the C 00001. R02236 (Dihydrofolate+NADP+<=>Folate+NADPH+H+), encoded by BP3155.
- Glycine + H2O + 5,10-Methylenetetrahydrofolate <=> Tetrahydrofolate + L-Serine in the C 00001. R00945 (5,10-Methylenetetrahydrofolate+Glycine+H2O<=>Tetrahydrofolate+L-Serine), encoded by BP2952.
- 10-Formyltetrahydrofolate + H2O <=> Formate + Tetrahydrofolate in the C 00001. R00944 (10-Formyltetrahydrofolate+H2O<=>Formate+Tetrahydrofolate), encoded by BP2514 or BP3254.
- NADP+ + 5,10-Methylenetetrahydrofolate <=> NADPH + 5,10-Methenyltetrahydrofolate in the C 00001. R01220 (5,10-Methylenetetrahydrofolate+NADP+<=>5,10-Methenyltetrahydrofolate+NADPH), encoded by BP0990.
- Folinic acid <=> H2O + 5,10-Methenyltetrahydrofolate in the C 00001. R02300 (Folinicacid<=>5,10-Methenyltetrahydrofolate+H2O), encoded by BP0195.

Genes: BP3154, BP0551, BP0990, BP3416, BP3061, BP0195, BP2952, BP3155, BP2514, BP3254